AGORA2 Klebsiella oxytoca 10 5243: Nitrogen metabolism
Organism: Klebsiella oxytoca 10 5243
3 reactions and 2 genes.
Reactions are grouped by the subsystem they have in other AGORA2 strains.

reaction | equation | compartment | EC | gene rule | PMID
nitric oxide dioxygenase | NADH + 2 Nitric oxide + 2 O2 => H+ + NAD+ + 2 Nitrate | cytoplasm | 1.14.12.17 | HMPREF9687_RS12530 | -
nitric oxide dioxygenase | NADPH + 2 Nitric oxide + 2 O2 => H+ + NADP+ + 2 Nitrate | cytoplasm | 1.14.12.17 | HMPREF9687_RS12530 | -
Ureidoglycolate hydrolase | H2O + 2 H+ + (-)-Ureidoglycolate => CO2 + glyoxylate + 2 Ammonium | cytoplasm | 3.5.3.19 | HMPREF9687_RS25455 | -

Genes: HMPREF9687_RS12530, HMPREF9687_RS25455